MetaCyc:L-arginine biosynthesis II (acetyl cycle) in an organism or community that the file does not name
Subsystem of Model Exported from COBRA Toolbox (emilpaulitz/PCM), a genome-scale metabolic model of an organism or community that the file does not name. It holds 16 reactions and 10 genes.

- H2O, water + 2 Adenosine 5-triphosphate + Glutamine + Bicarbonate => 2 Adenosine 5-diphosphate + Orthophosphate + Glutamate + 2 H+, proton + Carbamoyl phosphate in the chloroplast. CBP synthase (EC 6.3.5.5), encoded by ATBay_0_1G36850 and ATBay_0_3G36840.
- Adenosine 5-diphosphate + N-Acetyl-L-glutamate 5-phosphate => Adenosine 5-triphosphate + H+, proton + N-Acetyl-L-glutamate in the chloroplast. ATP:N-acetyl-L-glutamate 5-phosphotransferase (reversible) (EC 2.7.2.8), encoded by ATBay_0_3G53220.
- Adenosine 5-triphosphate + Glutamate + Ammonia => Adenosine 5-diphosphate + Orthophosphate + Glutamine + H+, proton in the chloroplast. Gln synthetase (EC 6.3.1.2), encoded by ATBay_0_5G35890.
- [FA0705] CoA 2:0 [Acetyl coenzyme A] + Glutamate + H+, proton => N-Acetyl-L-glutamate + CoA in the chloroplast. acetyl-CoA:L-glutamate N-acetyltransferase, encoded by ATBay_0_4G44650.
- N-Acetyl-L-glutamate + CoA => [FA0705] CoA 2:0 [Acetyl coenzyme A] + Glutamate + H+, proton in the chloroplast. acetyl-CoA:L-glutamate N-acetyltransferase (reversible), encoded by ATBay_0_4G44650.
- Glutamate + H+, proton + N-Acetylornithine => L-Ornithine + N-Acetyl-L-glutamate in the chloroplast. N2-Acetyl-L-ornithine:L-glutamate N-acetyltransferase (EC 2.3.1.35), no gene assigned.
- L-Ornithine + Carbamoyl phosphate => Orthophosphate + L-Citrulline in the chloroplast. Carbamoyl-phosphate:L-ornithine carbamoyltransferase (EC 2.1.3.3), encoded by ATBay_0_1G67920.
- Orthophosphate + L-Citrulline => L-Ornithine + Carbamoyl phosphate in the chloroplast. Carbamoyl-phosphate:L-ornithine carbamoyltransferase (reversible) (EC 2.1.3.3), encoded by ATBay_0_1G67920.
- Adenosine 5-triphosphate + Aspartate + L-Citrulline => Adenosine 5-monophosphate + Diphosphate, Pyrophosphate + N-(L-Arginino)succinate in the chloroplast. L-Citrulline:L-aspartate ligase (AMP-forming) (EC 6.3.4.5), encoded by ATBay_0_4G31810.
- N-(L-Arginino)succinate => L-Arginine + 2 H+, proton + Fumarate in the chloroplast. 2-(Nomega-L-arginino)succinate arginine-lyase (fumarate-forming) (EC 4.3.2.1), encoded by ATBay_0_5G19140.
- L-Arginine + 2 H+, proton + Fumarate => N-(L-Arginino)succinate in the chloroplast. 2-(Nomega-L-arginino)succinate arginine-lyase (fumarate-forming) (reversible) (EC 4.3.2.1), encoded by ATBay_0_5G19140.
- alpha-Ketoglutarate, 2-Oxoglutarate + H+, proton + N-Acetylornithine => Glutamate + N-Acetyl-L-glutamate 5-semialdehyde in the chloroplast. N2-Acetyl-L-ornithine:2-oxoglutarate aminotransferase (EC 2.6.1.11), encoded by ATBay_0_1G72900.
- Glutamate + N-Acetyl-L-glutamate 5-semialdehyde => alpha-Ketoglutarate, 2-Oxoglutarate + H+, proton + N-Acetylornithine in the chloroplast. N2-Acetyl-L-ornithine:2-oxoglutarate aminotransferase (reversible) (EC 2.6.1.11), encoded by ATBay_0_1G72900.
- Adenosine 5-triphosphate + H+, proton + N-Acetyl-L-glutamate => Adenosine 5-diphosphate + N-Acetyl-L-glutamate 5-phosphate in the chloroplast. ATP:N-acetyl-L-glutamate 5-phosphotransferase (EC 2.7.2.8), encoded by ATBay_0_3G53220.
- NADPH + N-Acetyl-L-glutamate 5-phosphate => NADP+ + Orthophosphate + H+, proton + N-Acetyl-L-glutamate 5-semialdehyde in the chloroplast. N-acetyl-L-glutamate-5-semialdehyde:NADP+ 5-oxidoreductase (phosphrylating) (reversible) (EC 1.2.1.38), encoded by ATBay_0_2G19910.
- NADP+ + Orthophosphate + H+, proton + N-Acetyl-L-glutamate 5-semialdehyde => NADPH + N-Acetyl-L-glutamate 5-phosphate in the chloroplast. N-acetyl-L-glutamate-5-semialdehyde:NADP+ 5-oxidoreductase (phosphrylating) (EC 1.2.1.38), encoded by ATBay_0_2G19910.